Amino sugar and nucleotide sugar metabolism - Helicobacter pylori Gambia94/24
KEGG pathway heg00520
Organism: Helicobacter pylori Gambia94/24 (Prokaryotes > Bacteria > Campylobacterota > Helicobacter)
Genes are placed on KEGG's reference pathway by orthology. The organism may not use every step.
Class: Metabolism > Glycan biosynthesis and metabolism

## UDP-MurNAc biosynthesis, Fru-6P => UDP-MurNAc (module M00995, complete in this genome)
(1) D-Fructose 6-phosphate => D-Glucosamine 6-phosphate. L-Glutamine + D-Fructose 6-phosphate <=> L-Glutamate + D-Glucosamine 6-phosphate (R00768, EC 2.6.1.16). Catalysed by glutamine---fructose-6-phosphate transaminase (isomerizing): HPGAM_08075.
(2) D-Glucosamine 6-phosphate <=> alpha-D-Glucosamine 1-phosphate. alpha-D-Glucosamine 1-phosphate <=> D-Glucosamine 6-phosphate (R02060, EC 5.4.2.10). Catalysed by phosphoglucosamine mutase: glmM (HPGAM_00405).
(3) alpha-D-Glucosamine 1-phosphate => N-Acetyl-alpha-D-glucosamine 1-phosphate. Acetyl-CoA + alpha-D-Glucosamine 1-phosphate <=> CoA + N-Acetyl-alpha-D-glucosamine 1-phosphate (R05332, EC 2.3.1.157). Catalysed by bifunctional UDP-N-acetylglucosamine pyrophosphorylase / glucosamine-1-phosphate N-acetyltransferase: glmU (HPGAM_03515).
(4) N-Acetyl-alpha-D-glucosamine 1-phosphate => UDP-N-acetyl-alpha-D-glucosamine. UTP + N-Acetyl-alpha-D-glucosamine 1-phosphate <=> Diphosphate + UDP-N-acetyl-alpha-D-glucosamine (R00416, EC 2.7.7.23). Catalysed by bifunctional UDP-N-acetylglucosamine pyrophosphorylase / glucosamine-1-phosphate N-acetyltransferase: glmU.
(5) UDP-N-acetyl-alpha-D-glucosamine => UDP-N-acetyl-3-(1-carboxyvinyl)-D-glucosamine. Phosphoenolpyruvate + UDP-N-acetyl-alpha-D-glucosamine <=> UDP-N-acetyl-3-(1-carboxyvinyl)-D-glucosamine + Orthophosphate (R00660, EC 2.5.1.7). Catalysed by UDP-N-acetylglucosamine 1-carboxyvinyltransferase: HPGAM_03345.
(6) UDP-N-acetyl-3-(1-carboxyvinyl)-D-glucosamine => UDP-N-acetylmuramate. UDP-N-acetylmuramate + NAD+ <=> UDP-N-acetyl-3-(1-carboxyvinyl)-D-glucosamine + NADH + H+ (R03191, EC 1.3.1.98). Catalysed by UDP-N-acetylmuramate dehydrogenase: murB (HPGAM_07250). Alternatively: UDP-N-acetylmuramate + NADP+ <=> UDP-N-acetyl-3-(1-carboxyvinyl)-D-glucosamine + NADPH + H+ (R03192, EC 1.3.1.98). Catalysed by UDP-N-acetylmuramate dehydrogenase: murB.

## UDP-Glc biosynthesis, Glc => UDP-Glc (module M00549, complete in this genome)
(1) alpha-D-Glucose => alpha-D-Glucose 6-phosphate. ATP + alpha-D-Glucose <=> ADP + alpha-D-Glucose 6-phosphate (R01786, EC 2.7.1.2). Catalysed by glucokinase: glk (HPGAM_05670).
(2) alpha-D-Glucose 6-phosphate <=> D-Glucose 1-phosphate. D-Glucose 1-phosphate <=> alpha-D-Glucose 6-phosphate (R00959, EC 5.4.2.2). Catalysed by phosphomannomutase / phosphoglucomutase: HPGAM_06600.
(3) D-Glucose 1-phosphate <=> UDP-glucose. UTP + D-Glucose 1-phosphate <=> Diphosphate + UDP-glucose (R00289, EC 2.7.7.9). Catalysed by UTP--glucose-1-phosphate uridylyltransferase: HPGAM_03335.

## GDP-Man biosynthesis, Man => GDP-Man (module M01015, partly present)
(1) D-Mannose => D-Mannose 6-phosphate. Reaction R01326. No gene is listed for this step.
(2) D-Mannose 6-phosphate <=> D-Mannose 1-phosphate (R01818, EC 5.4.2.8). Catalysed by phosphomannomutase / phosphoglucomutase: HPGAM_06600.
(3) D-Mannose 1-phosphate <=> GDP-mannose. GTP + D-Mannose 1-phosphate <=> Diphosphate + GDP-mannose (R00885, EC 2.7.7.13). Catalysed by mannose-1-phosphate guanylyltransferase: HPGAM_00205.

## Further reactions
UDP-glucose <=> UDP-alpha-D-galactose (R00291, EC 5.1.3.2). Catalysed by UDP-glucose 4-epimerase: HPGAM_05625.
alpha-D-Glucose 6-phosphate <=> beta-D-Fructose 6-phosphate (R02740, EC 5.3.1.9). Catalysed by glucose-6-phosphate isomerase: pgi (HPGAM_06025).
alpha-D-Glucose 6-phosphate <=> D-Fructose 6-phosphate (R13199, EC 5.3.1.9). Catalysed by glucose-6-phosphate isomerase: pgi.
GDP-L-fucose <=> GDP-4-dehydro-6-deoxy-D-mannose. GDP-L-fucose + NADP+ <=> GDP-4-dehydro-6-deoxy-D-mannose + NADPH + H+ (R05692, EC 1.1.1.271). Catalysed by GDP-L-fucose synthase: HPGAM_00215.

## Other genes on the map
HPGAM_03495: putative lipopolysaccharide biosynthesis protein [K13016; EC 1.1.1.335]
HPGAM_04345: UDP-GlcNAc C6 dehydratase/C5 epimerase [K15894; EC 4.2.1.115]
HPGAM_05595: UDP-4-amino-4-deoxy-L-arabinose--oxoglutarate aminotransferase [K15895; EC 2.6.1.92]
HPGAM_01820: flagellar biosynthesis protein G [K15896; EC 2.3.1.202]
HPGAM_01815: putative acylneuraminate cytidylyltransferase [K15897; EC 3.6.1.57]
HPGAM_00920: sialic acid synthase [K15898; EC 2.5.1.97]
HPGAM_01810: CMP-N-acetylneuraminic acid synthetase [K15899; EC 2.7.7.81]
HPGAM_00210: GDP-D-mannose dehydratase [K01711; EC 4.2.1.47]

## Modules complete in this genome
UDP-Glc biosynthesis, Glc => UDP-Glc (M00549)
UDP-GlcNAc biosynthesis, prokaryotes, Fru-6P => UDP-GlcNAc (M00909)
UDP-MurNAc biosynthesis, Fru-6P => UDP-MurNAc (M00995)
